Pool reactions in Homo sapiens
Subsystem of ecModel_batch (SysBioChalmers/EnzymeConstrained_humanModels), a genome-scale metabolic model of Homo sapiens. It holds 30 reactions and 12 genes.

- 0.0001 (10Z)-heptadecenoyl-CoA + 0.0001 (11Z)-docosenoyl-CoA + 0.0001 (11Z)-eicosenoyl-CoA + 0.0001 (11Z,14Z)-eicosadienoyl-CoA + 0.0001 (11Z,14Z,17Z)-eicosatrienoyl-CoA + 0.0001 (13Z)-docosenoyl-CoA + 0.0001 (13Z)-eicosenoyl-CoA + 0.0001 (13Z)-octadecenoyl-CoA + 0.0001 (13Z,16Z)-docosadienoyl-CoA + 0.0001 (15Z)-tetracosenoyl-CoA + 0.0008 (4Z,7Z,10Z,13Z,16Z)-docosapentaenoyl-CoA + 0.0268 (4Z,7Z,10Z,13Z,16Z,19Z)-docosahexaenoyl-CoA + 0.0001 (5Z,8Z,11Z)-eicosatrienoyl-CoA + 0.0068 (5Z,8Z,11Z,14Z,17Z)-eicosapentaenoyl-CoA + 0.0001 (6Z,9Z)-octadecadienoyl-CoA + 0.0024 (6Z,9Z,12Z,15Z)-octadecatetraenoyl-CoA + 0.0001 (6Z,9Z,12Z,15Z,18Z)-tetracosapentaenoyl-CoA + 0.0001 (6Z,9Z,12Z,15Z,18Z,21Z)-tetracosahexaenoyl-CoA + 0.0001 (7Z)-octadecenoyl-CoA + 0.0001 (7Z)-tetradecenoyl-CoA + 0.0008 (7Z,10Z,13Z,16Z)-docosatetraenoyl-CoA + 0.0053 (7Z,10Z,13Z,16Z,19Z)-docosapentaenoyl-CoA + 0.0001 (8Z,11Z)-eicosadienoyl-CoA + 0.0001 (8Z,11Z,14Z,17Z)-eicosatetraenoyl-CoA + 0.0001 (9E)-octadecenoyl-CoA + 0.0001 (9E)-tetradecenoyl-CoA + 0.0001 (9Z,12Z,15Z,18Z)-tetracosatetraenoyl-CoA + 0.0001 (9Z,12Z,15Z,18Z,21Z)-tetracosapentaenoyl-CoA + 0.0001 10,13,16,19-docosatetraenoyl-CoA + 0.0001 10,13,16-docosatrienoyl-CoA + 0.0001 12,15,18,21-tetracosatetraenoyl-CoA + 0.0001 13,16,19-docosatrienoyl-CoA + 0.0001 5-tetradecenoyl-CoA + 0.0288 7-hexadecenoyl-CoA + 0.0001 9-eicosenoyl-CoA + 0.0001 9-heptadecenoyl-CoA + 0.0544 arachidonyl-CoA + 0.0241 cis-vaccenoyl-CoA + 0.0091 dihomo-gamma-linolenoyl-CoA + 0.0001 docosanoyl-CoA + 0.0001 eicosanoyl-CoA + 0.0048 gamma-linolenoyl-CoA + 0.0001 heneicosanoyl-CoA + 0.0001 heptadecanoyl-CoA + 0.0001 hexacosanoyl-CoA + 0.0001 hexacosenoyl-CoA + 0.0001 lauroyl-CoA + 0.0031 linolenoyl-CoA + 0.16 linoleoyl-CoA + 0.0174 myristoyl-CoA + 0.0001 nonadecanoyl-CoA + 0.2632 oleoyl-CoA + 0.0001 palmitoleoyl-CoA + 0.27 palmitoyl-CoA + 0.0001 pentadecanoyl-CoA + 0.118 stearoyl-CoA + 0.0001 tetracosanoyl-CoA + 0.0001 tricosanoyl-CoA + 0.0001 tridecanoyl-CoA -> acyl-CoA-CL pool in the cytosol. HMR_0545, no gene assigned.
- 0.0001 (10Z)-heptadecenoyl-CoA + 0.0001 (11Z)-docosenoyl-CoA + 0.0001 (11Z)-eicosenoyl-CoA + 0.0001 (11Z,14Z)-eicosadienoyl-CoA + 0.0001 (11Z,14Z,17Z)-eicosatrienoyl-CoA + 0.0001 (13Z)-docosenoyl-CoA + 0.0001 (13Z)-eicosenoyl-CoA + 0.0001 (13Z)-octadecenoyl-CoA + 0.0001 (13Z,16Z)-docosadienoyl-CoA + 0.0001 (15Z)-tetracosenoyl-CoA + 0.0016 (4Z,7Z,10Z,13Z,16Z)-docosapentaenoyl-CoA + 0.0081 (4Z,7Z,10Z,13Z,16Z,19Z)-docosahexaenoyl-CoA + 0.0001 (5Z,8Z,11Z)-eicosatrienoyl-CoA + 0.0003 (5Z,8Z,11Z,14Z,17Z)-eicosapentaenoyl-CoA + 0.0001 (6Z,9Z)-octadecadienoyl-CoA + 0.0025 (6Z,9Z,12Z,15Z)-octadecatetraenoyl-CoA + 0.0001 (6Z,9Z,12Z,15Z,18Z)-tetracosapentaenoyl-CoA + 0.0001 (6Z,9Z,12Z,15Z,18Z,21Z)-tetracosahexaenoyl-CoA + 0.0001 (7Z)-octadecenoyl-CoA + 0.0001 (7Z)-tetradecenoyl-CoA + 0.0032 (7Z,10Z,13Z,16Z)-docosatetraenoyl-CoA + 0.0018 (7Z,10Z,13Z,16Z,19Z)-docosapentaenoyl-CoA + 0.0001 (8Z,11Z)-eicosadienoyl-CoA + 0.0001 (8Z,11Z,14Z,17Z)-eicosatetraenoyl-CoA + 0.0001 (9E)-octadecenoyl-CoA + 0.0001 (9E)-tetradecenoyl-CoA + 0.0001 (9Z,12Z,15Z,18Z)-tetracosatetraenoyl-CoA + 0.0001 (9Z,12Z,15Z,18Z,21Z)-tetracosapentaenoyl-CoA + 0.0001 10,13,16,19-docosatetraenoyl-CoA + 0.0001 10,13,16-docosatrienoyl-CoA + 0.0001 12,15,18,21-tetracosatetraenoyl-CoA + 0.0001 13,16,19-docosatrienoyl-CoA + 0.0001 5-tetradecenoyl-CoA + 0.0229 7-hexadecenoyl-CoA + 0.0001 9-eicosenoyl-CoA + 0.0001 9-heptadecenoyl-CoA + 0.0521 arachidonyl-CoA + 0.0217 cis-vaccenoyl-CoA + 0.0023 dihomo-gamma-linolenoyl-CoA + 0.0001 docosanoyl-CoA + 0.0001 eicosanoyl-CoA + 0.003 gamma-linolenoyl-CoA + 0.0001 heneicosanoyl-CoA + 0.0001 heptadecanoyl-CoA + 0.0001 hexacosanoyl-CoA + 0.0001 hexacosenoyl-CoA + 0.0001 lauroyl-CoA + 0.0119 linolenoyl-CoA + 0.281 linoleoyl-CoA + 0.0024 myristoyl-CoA + 0.0001 nonadecanoyl-CoA + 0.4226 oleoyl-CoA + 0.0001 palmitoleoyl-CoA + 0.12 palmitoyl-CoA + 0.0001 pentadecanoyl-CoA + 0.0384 stearoyl-CoA + 0.0001 tetracosanoyl-CoA + 0.0001 tricosanoyl-CoA + 0.0001 tridecanoyl-CoA -> acyl-CoA-LD-TG2 pool in the cytosol. HMR_0546, no gene assigned.
- 0.0001 (10Z)-heptadecenoyl-CoA + 0.0001 (11Z)-docosenoyl-CoA + 0.0001 (11Z)-eicosenoyl-CoA + 0.0001 (11Z,14Z)-eicosadienoyl-CoA + 0.0001 (11Z,14Z,17Z)-eicosatrienoyl-CoA + 0.0001 (13Z)-docosenoyl-CoA + 0.0001 (13Z)-eicosenoyl-CoA + 0.0001 (13Z)-octadecenoyl-CoA + 0.0001 (13Z,16Z)-docosadienoyl-CoA + 0.0001 (15Z)-tetracosenoyl-CoA + 0.0011 (4Z,7Z,10Z,13Z,16Z)-docosapentaenoyl-CoA + 0.0221 (4Z,7Z,10Z,13Z,16Z,19Z)-docosahexaenoyl-CoA + 0.0001 (5Z,8Z,11Z)-eicosatrienoyl-CoA + 0.0035 (5Z,8Z,11Z,14Z,17Z)-eicosapentaenoyl-CoA + 0.0001 (6Z,9Z)-octadecadienoyl-CoA + 0.0026 (6Z,9Z,12Z,15Z)-octadecatetraenoyl-CoA + 0.0001 (6Z,9Z,12Z,15Z,18Z)-tetracosapentaenoyl-CoA + 0.0001 (6Z,9Z,12Z,15Z,18Z,21Z)-tetracosahexaenoyl-CoA + 0.0001 (7Z)-octadecenoyl-CoA + 0.0001 (7Z)-tetradecenoyl-CoA + 0.0022 (7Z,10Z,13Z,16Z)-docosatetraenoyl-CoA + 0.0038 (7Z,10Z,13Z,16Z,19Z)-docosapentaenoyl-CoA + 0.0001 (8Z,11Z)-eicosadienoyl-CoA + 0.0001 (8Z,11Z,14Z,17Z)-eicosatetraenoyl-CoA + 0.0001 (9E)-octadecenoyl-CoA + 0.0001 (9E)-tetradecenoyl-CoA + 0.0001 (9Z,12Z,15Z,18Z)-tetracosatetraenoyl-CoA + 0.0001 (9Z,12Z,15Z,18Z,21Z)-tetracosapentaenoyl-CoA + 0.0001 10,13,16,19-docosatetraenoyl-CoA + 0.0001 10,13,16-docosatrienoyl-CoA + 0.0001 12,15,18,21-tetracosatetraenoyl-CoA + 0.0001 13,16,19-docosatrienoyl-CoA + 0.0001 5-tetradecenoyl-CoA + 0.014 7-hexadecenoyl-CoA + 0.0001 9-eicosenoyl-CoA + 0.0001 9-heptadecenoyl-CoA + 0.0264 arachidonyl-CoA + 0.0194 cis-vaccenoyl-CoA + 0.0141 dihomo-gamma-linolenoyl-CoA + 0.0001 docosanoyl-CoA + 0.0001 eicosanoyl-CoA + 0.0081 gamma-linolenoyl-CoA + 0.0001 heneicosanoyl-CoA + 0.0001 heptadecanoyl-CoA + 0.0001 hexacosanoyl-CoA + 0.0001 hexacosenoyl-CoA + 0.0001 lauroyl-CoA + 0.0023 linolenoyl-CoA + 0.278 linoleoyl-CoA + 0.003 myristoyl-CoA + 0.0001 nonadecanoyl-CoA + 0.4519 oleoyl-CoA + 0.0001 palmitoleoyl-CoA + 0.0849 palmitoyl-CoA + 0.0001 pentadecanoyl-CoA + 0.0584 stearoyl-CoA + 0.0001 tetracosanoyl-CoA + 0.0001 tricosanoyl-CoA + 0.0001 tridecanoyl-CoA -> acyl-CoA-LD-TG3 pool in the cytosol. HMR_0547, no gene assigned.
- 0.0005 (10Z)-heptadecenoyl-CoA + 0.0005 (11Z)-docosenoyl-CoA + 0.0005 (11Z)-eicosenoyl-CoA + 0.0005 (11Z,14Z)-eicosadienoyl-CoA + 0.0005 (11Z,14Z,17Z)-eicosatrienoyl-CoA + 0.0005 (13Z)-docosenoyl-CoA + 0.0005 (13Z)-eicosenoyl-CoA + 0.0005 (13Z)-octadecenoyl-CoA + 0.0005 (13Z,16Z)-docosadienoyl-CoA + 0.0005 (15Z)-tetracosenoyl-CoA + 0.0039 (4Z,7Z,10Z,13Z,16Z)-docosapentaenoyl-CoA + 0.0252 (4Z,7Z,10Z,13Z,16Z,19Z)-docosahexaenoyl-CoA + 0.0005 (5Z,8Z,11Z)-eicosatrienoyl-CoA + 0.0109 (5Z,8Z,11Z,14Z,17Z)-eicosapentaenoyl-CoA + 0.0005 (6Z,9Z)-octadecadienoyl-CoA + 0.0026 (6Z,9Z,12Z,15Z)-octadecatetraenoyl-CoA + 0.0005 (6Z,9Z,12Z,15Z,18Z)-tetracosapentaenoyl-CoA + 0.0005 (6Z,9Z,12Z,15Z,18Z,21Z)-tetracosahexaenoyl-CoA + 0.0005 (7Z)-octadecenoyl-CoA + 0.0005 (7Z)-tetradecenoyl-CoA + 0.0011 (7Z,10Z,13Z,16Z)-docosatetraenoyl-CoA + 0.0056 (7Z,10Z,13Z,16Z,19Z)-docosapentaenoyl-CoA + 0.0005 (8Z,11Z)-eicosadienoyl-CoA + 0.0178 (8Z,11Z,14Z,17Z)-eicosatetraenoyl-CoA + 0.0005 (9E)-octadecenoyl-CoA + 0.0005 (9E)-tetradecenoyl-CoA + 0.0005 (9Z,12Z,15Z,18Z)-tetracosatetraenoyl-CoA + 0.0005 (9Z,12Z,15Z,18Z,21Z)-tetracosapentaenoyl-CoA + 0.0005 10,13,16,19-docosatetraenoyl-CoA + 0.0005 10,13,16-docosatrienoyl-CoA + 0.0005 12,15,18,21-tetracosatetraenoyl-CoA + 0.0005 13,16,19-docosatrienoyl-CoA + 0.0005 5-tetradecenoyl-CoA + 0.0105 7-hexadecenoyl-CoA + 0.0005 9-eicosenoyl-CoA + 0.0005 9-heptadecenoyl-CoA + 0.0709 arachidonyl-CoA + 0.0271 cis-vaccenoyl-CoA + 0.0228 dihomo-gamma-linolenoyl-CoA + 0.0005 docosanoyl-CoA + 0.0005 eicosanoyl-CoA + 0.0036 gamma-linolenoyl-CoA + 0.0005 heneicosanoyl-CoA + 0.0005 heptadecanoyl-CoA + 0.0005 hexacosanoyl-CoA + 0.0005 hexacosenoyl-CoA + 0.0005 lauroyl-CoA + 0.0047 linolenoyl-CoA + 0.2479 linoleoyl-CoA + 0.0054 myristoyl-CoA + 0.0005 nonadecanoyl-CoA + 0.1143 oleoyl-CoA + 0.0005 palmitoleoyl-CoA + 0.2781 palmitoyl-CoA + 0.0005 pentadecanoyl-CoA + 0.1271 stearoyl-CoA + 0.0005 tetracosanoyl-CoA + 0.0005 tricosanoyl-CoA + 0.0005 tridecanoyl-CoA -> acyl-CoA-LD-PC pool in the cytosol. HMR_0548, no gene assigned.
- 0.0005 (10Z)-heptadecenoyl-CoA + 0.0005 (11Z)-docosenoyl-CoA + 0.0005 (11Z)-eicosenoyl-CoA + 0.0005 (11Z,14Z)-eicosadienoyl-CoA + 0.0005 (11Z,14Z,17Z)-eicosatrienoyl-CoA + 0.0005 (13Z)-docosenoyl-CoA + 0.0005 (13Z)-eicosenoyl-CoA + 0.0005 (13Z)-octadecenoyl-CoA + 0.0005 (13Z,16Z)-docosadienoyl-CoA + 0.0005 (15Z)-tetracosenoyl-CoA + 0.0052 (4Z,7Z,10Z,13Z,16Z)-docosapentaenoyl-CoA + 0.0459 (4Z,7Z,10Z,13Z,16Z,19Z)-docosahexaenoyl-CoA + 0.0005 (5Z,8Z,11Z)-eicosatrienoyl-CoA + 0.0221 (5Z,8Z,11Z,14Z,17Z)-eicosapentaenoyl-CoA + 0.0005 (6Z,9Z)-octadecadienoyl-CoA + 0.0025 (6Z,9Z,12Z,15Z)-octadecatetraenoyl-CoA + 0.0005 (6Z,9Z,12Z,15Z,18Z)-tetracosapentaenoyl-CoA + 0.0005 (6Z,9Z,12Z,15Z,18Z,21Z)-tetracosahexaenoyl-CoA + 0.0005 (7Z)-octadecenoyl-CoA + 0.0005 (7Z)-tetradecenoyl-CoA + 0.0007 (7Z,10Z,13Z,16Z)-docosatetraenoyl-CoA + 0.0067 (7Z,10Z,13Z,16Z,19Z)-docosapentaenoyl-CoA + 0.0005 (8Z,11Z)-eicosadienoyl-CoA + 0.0163 (8Z,11Z,14Z,17Z)-eicosatetraenoyl-CoA + 0.0005 (9E)-octadecenoyl-CoA + 0.0005 (9E)-tetradecenoyl-CoA + 0.0005 (9Z,12Z,15Z,18Z)-tetracosatetraenoyl-CoA + 0.0005 (9Z,12Z,15Z,18Z,21Z)-tetracosapentaenoyl-CoA + 0.0005 10,13,16,19-docosatetraenoyl-CoA + 0.0005 10,13,16-docosatrienoyl-CoA + 0.0005 12,15,18,21-tetracosatetraenoyl-CoA + 0.0005 13,16,19-docosatrienoyl-CoA + 0.0005 5-tetradecenoyl-CoA + 0.0327 7-hexadecenoyl-CoA + 0.0005 9-eicosenoyl-CoA + 0.0005 9-heptadecenoyl-CoA + 0.2125 arachidonyl-CoA + 0.0285 cis-vaccenoyl-CoA + 0.0411 dihomo-gamma-linolenoyl-CoA + 0.0005 docosanoyl-CoA + 0.0005 eicosanoyl-CoA + 0.0011 gamma-linolenoyl-CoA + 0.0005 heneicosanoyl-CoA + 0.0005 heptadecanoyl-CoA + 0.0005 hexacosanoyl-CoA + 0.0005 hexacosenoyl-CoA + 0.0005 lauroyl-CoA + 0.0166 linolenoyl-CoA + 0.1312 linoleoyl-CoA + 0.0319 myristoyl-CoA + 0.0005 nonadecanoyl-CoA + 0.0619 oleoyl-CoA + 0.0005 palmitoleoyl-CoA + 0.1243 palmitoyl-CoA + 0.0005 pentadecanoyl-CoA + 0.1983 stearoyl-CoA + 0.0005 tetracosanoyl-CoA + 0.0005 tricosanoyl-CoA + 0.0005 tridecanoyl-CoA -> acyl-CoA-LD-PE pool in the cytosol. HMR_0549, no gene assigned.
- 0.0005 (10Z)-heptadecenoyl-CoA + 0.0005 (11Z)-docosenoyl-CoA + 0.0005 (11Z)-eicosenoyl-CoA + 0.0005 (11Z,14Z)-eicosadienoyl-CoA + 0.0005 (11Z,14Z,17Z)-eicosatrienoyl-CoA + 0.0005 (13Z)-docosenoyl-CoA + 0.0005 (13Z)-eicosenoyl-CoA + 0.0005 (13Z)-octadecenoyl-CoA + 0.0005 (13Z,16Z)-docosadienoyl-CoA + 0.0005 (15Z)-tetracosenoyl-CoA + 0.0055 (4Z,7Z,10Z,13Z,16Z)-docosapentaenoyl-CoA + 0.0931 (4Z,7Z,10Z,13Z,16Z,19Z)-docosahexaenoyl-CoA + 0.0005 (5Z,8Z,11Z)-eicosatrienoyl-CoA + 0.0286 (5Z,8Z,11Z,14Z,17Z)-eicosapentaenoyl-CoA + 0.0005 (6Z,9Z)-octadecadienoyl-CoA + 0.0025 (6Z,9Z,12Z,15Z)-octadecatetraenoyl-CoA + 0.0005 (6Z,9Z,12Z,15Z,18Z)-tetracosapentaenoyl-CoA + 0.0005 (6Z,9Z,12Z,15Z,18Z,21Z)-tetracosahexaenoyl-CoA + 0.0005 (7Z)-octadecenoyl-CoA + 0.0005 (7Z)-tetradecenoyl-CoA + 0.0043 (7Z,10Z,13Z,16Z)-docosatetraenoyl-CoA + 0.0329 (7Z,10Z,13Z,16Z,19Z)-docosapentaenoyl-CoA + 0.0005 (8Z,11Z)-eicosadienoyl-CoA + 0.0174 (8Z,11Z,14Z,17Z)-eicosatetraenoyl-CoA + 0.0005 (9E)-octadecenoyl-CoA + 0.0005 (9E)-tetradecenoyl-CoA + 0.0005 (9Z,12Z,15Z,18Z)-tetracosatetraenoyl-CoA + 0.0005 (9Z,12Z,15Z,18Z,21Z)-tetracosapentaenoyl-CoA + 0.0005 10,13,16,19-docosatetraenoyl-CoA + 0.0005 10,13,16-docosatrienoyl-CoA + 0.0005 12,15,18,21-tetracosatetraenoyl-CoA + 0.0005 13,16,19-docosatrienoyl-CoA + 0.0005 5-tetradecenoyl-CoA + 0.0058 7-hexadecenoyl-CoA + 0.0005 9-eicosenoyl-CoA + 0.0005 9-heptadecenoyl-CoA + 0.2005 arachidonyl-CoA + 0.0131 cis-vaccenoyl-CoA + 0.0089 dihomo-gamma-linolenoyl-CoA + 0.0005 docosanoyl-CoA + 0.0005 eicosanoyl-CoA + 0.0011 gamma-linolenoyl-CoA + 0.0005 heneicosanoyl-CoA + 0.0005 heptadecanoyl-CoA + 0.0005 hexacosanoyl-CoA + 0.0005 hexacosenoyl-CoA + 0.0005 lauroyl-CoA + 0.0035 linolenoyl-CoA + 0.0177 linoleoyl-CoA + 0.0055 myristoyl-CoA + 0.0005 nonadecanoyl-CoA + 0.0323 oleoyl-CoA + 0.0005 palmitoleoyl-CoA + 0.0337 palmitoyl-CoA + 0.0005 pentadecanoyl-CoA + 0.4731 stearoyl-CoA + 0.0005 tetracosanoyl-CoA + 0.0005 tricosanoyl-CoA + 0.0005 tridecanoyl-CoA -> acyl-CoA-LD-PS pool in the cytosol. HMR_0550, no gene assigned.
- 0.0005 (10Z)-heptadecenoyl-CoA + 0.0005 (11Z)-docosenoyl-CoA + 0.0005 (11Z)-eicosenoyl-CoA + 0.0005 (11Z,14Z)-eicosadienoyl-CoA + 0.0005 (11Z,14Z,17Z)-eicosatrienoyl-CoA + 0.0005 (13Z)-docosenoyl-CoA + 0.0005 (13Z)-eicosenoyl-CoA + 0.0005 (13Z)-octadecenoyl-CoA + 0.0005 (13Z,16Z)-docosadienoyl-CoA + 0.0005 (15Z)-tetracosenoyl-CoA + 0.0124 (4Z,7Z,10Z,13Z,16Z)-docosapentaenoyl-CoA + 0.0269 (4Z,7Z,10Z,13Z,16Z,19Z)-docosahexaenoyl-CoA + 0.0005 (5Z,8Z,11Z)-eicosatrienoyl-CoA + 0.0043 (5Z,8Z,11Z,14Z,17Z)-eicosapentaenoyl-CoA + 0.0005 (6Z,9Z)-octadecadienoyl-CoA + 0.0027 (6Z,9Z,12Z,15Z)-octadecatetraenoyl-CoA + 0.0005 (6Z,9Z,12Z,15Z,18Z)-tetracosapentaenoyl-CoA + 0.0005 (6Z,9Z,12Z,15Z,18Z,21Z)-tetracosahexaenoyl-CoA + 0.0005 (7Z)-octadecenoyl-CoA + 0.0005 (7Z)-tetradecenoyl-CoA + 0.0031 (7Z,10Z,13Z,16Z)-docosatetraenoyl-CoA + 0.0101 (7Z,10Z,13Z,16Z,19Z)-docosapentaenoyl-CoA + 0.0005 (8Z,11Z)-eicosadienoyl-CoA + 0.0179 (8Z,11Z,14Z,17Z)-eicosatetraenoyl-CoA + 0.0005 (9E)-octadecenoyl-CoA + 0.0005 (9E)-tetradecenoyl-CoA + 0.0005 (9Z,12Z,15Z,18Z)-tetracosatetraenoyl-CoA + 0.0005 (9Z,12Z,15Z,18Z,21Z)-tetracosapentaenoyl-CoA + 0.0005 10,13,16,19-docosatetraenoyl-CoA + 0.0005 10,13,16-docosatrienoyl-CoA + 0.0005 12,15,18,21-tetracosatetraenoyl-CoA + 0.0005 13,16,19-docosatrienoyl-CoA + 0.0005 5-tetradecenoyl-CoA + 0.0053 7-hexadecenoyl-CoA + 0.0005 9-eicosenoyl-CoA + 0.0005 9-heptadecenoyl-CoA + 0.2118 arachidonyl-CoA + 0.0266 cis-vaccenoyl-CoA + 0.0228 dihomo-gamma-linolenoyl-CoA + 0.0005 docosanoyl-CoA + 0.0005 eicosanoyl-CoA + 0.0012 gamma-linolenoyl-CoA + 0.0005 heneicosanoyl-CoA + 0.0005 heptadecanoyl-CoA + 0.0005 hexacosanoyl-CoA + 0.0005 hexacosenoyl-CoA + 0.0005 lauroyl-CoA + 0.0019 linolenoyl-CoA + 0.0678 linoleoyl-CoA + 0.0056 myristoyl-CoA + 0.0005 nonadecanoyl-CoA + 0.136 oleoyl-CoA + 0.0005 palmitoleoyl-CoA + 0.0678 palmitoyl-CoA + 0.0005 pentadecanoyl-CoA + 0.3553 stearoyl-CoA + 0.0005 tetracosanoyl-CoA + 0.0005 tricosanoyl-CoA + 0.0005 tridecanoyl-CoA -> acyl-CoA-LD-PI pool in the cytosol. HMR_0551, no gene assigned.
- 0.0001 (10Z)-heptadecenoyl-CoA + 0.0001 (11Z)-docosenoyl-CoA + 0.0001 (11Z)-eicosenoyl-CoA + 0.0001 (11Z,14Z)-eicosadienoyl-CoA + 0.0001 (11Z,14Z,17Z)-eicosatrienoyl-CoA + 0.0001 (13Z)-docosenoyl-CoA + 0.0001 (13Z)-eicosenoyl-CoA + 0.0001 (13Z)-octadecenoyl-CoA + 0.0001 (13Z,16Z)-docosadienoyl-CoA + 0.0001 (15Z)-tetracosenoyl-CoA + 0.0016 (4Z,7Z,10Z,13Z,16Z)-docosapentaenoyl-CoA + 0.0081 (4Z,7Z,10Z,13Z,16Z,19Z)-docosahexaenoyl-CoA + 0.0001 (5Z,8Z,11Z)-eicosatrienoyl-CoA + 0.0003 (5Z,8Z,11Z,14Z,17Z)-eicosapentaenoyl-CoA + 0.0001 (6Z,9Z)-octadecadienoyl-CoA + 0.0025 (6Z,9Z,12Z,15Z)-octadecatetraenoyl-CoA + 0.0001 (6Z,9Z,12Z,15Z,18Z)-tetracosapentaenoyl-CoA + 0.0001 (6Z,9Z,12Z,15Z,18Z,21Z)-tetracosahexaenoyl-CoA + 0.0001 (7Z)-octadecenoyl-CoA + 0.0001 (7Z)-tetradecenoyl-CoA + 0.0032 (7Z,10Z,13Z,16Z)-docosatetraenoyl-CoA + 0.0018 (7Z,10Z,13Z,16Z,19Z)-docosapentaenoyl-CoA + 0.0001 (8Z,11Z)-eicosadienoyl-CoA + 0.0001 (8Z,11Z,14Z,17Z)-eicosatetraenoyl-CoA + 0.0001 (9E)-octadecenoyl-CoA + 0.0001 (9E)-tetradecenoyl-CoA + 0.0001 (9Z,12Z,15Z,18Z)-tetracosatetraenoyl-CoA + 0.0001 (9Z,12Z,15Z,18Z,21Z)-tetracosapentaenoyl-CoA + 0.0001 10,13,16,19-docosatetraenoyl-CoA + 0.0001 10,13,16-docosatrienoyl-CoA + 0.0001 12,15,18,21-tetracosatetraenoyl-CoA + 0.0001 13,16,19-docosatrienoyl-CoA + 0.0001 5-tetradecenoyl-CoA + 0.0229 7-hexadecenoyl-CoA + 0.0001 9-eicosenoyl-CoA + 0.0001 9-heptadecenoyl-CoA + 0.0521 arachidonyl-CoA + 0.0217 cis-vaccenoyl-CoA + 0.0023 dihomo-gamma-linolenoyl-CoA + 0.0001 docosanoyl-CoA + 0.0001 eicosanoyl-CoA + 0.003 gamma-linolenoyl-CoA + 0.0001 heneicosanoyl-CoA + 0.0001 heptadecanoyl-CoA + 0.0001 hexacosanoyl-CoA + 0.0001 hexacosenoyl-CoA + 0.0001 lauroyl-CoA + 0.0119 linolenoyl-CoA + 0.281 linoleoyl-CoA + 0.0024 myristoyl-CoA + 0.0001 nonadecanoyl-CoA + 0.4226 oleoyl-CoA + 0.0001 palmitoleoyl-CoA + 0.12 palmitoyl-CoA + 0.0001 pentadecanoyl-CoA + 0.0384 stearoyl-CoA + 0.0001 tetracosanoyl-CoA + 0.0001 tricosanoyl-CoA + 0.0001 tridecanoyl-CoA -> acyl-CoA-bile-PC pool in the cytosol. HMR_0553, no gene assigned.
- 0.0005 1-acylglycerol-3P-10,13,16,19-doco + 0.0005 1-acylglycerol-3P-10,13,16-docosa + 0.0005 1-acylglycerol-3P-10-heptade + 0.0005 1-acylglycerol-3P-11,14,17-eico + 0.0005 1-acylglycerol-3P-11,14-eicosa + 0.0005 1-acylglycerol-3P-11-docose + 0.0005 1-acylglycerol-3P-11-eico + 0.0005 1-acylglycerol-3P-12,15,18,21-tetra + 0.0005 1-acylglycerol-3P-13,16,19-doco + 0.0005 1-acylglycerol-3P-13,16-docosa + 0.0005 1-acylglycerol-3P-13-docose + 0.0005 1-acylglycerol-3P-13-eicose + 0.0005 1-acylglycerol-3P-13-octade + 0.0005 1-acylglycerol-3P-15-tetra + 0.0269 1-acylglycerol-3P-4,7,10,13,16,19-doco + 0.0124 1-acylglycerol-3P-4,7,10,13,16-docosa + 0.0043 1-acylglycerol-3P-5,8,11,14,17-eico + 0.0005 1-acylglycerol-3P-5,8,11-eico + 0.0005 1-acylglycerol-3P-5-tetrade + 0.0005 1-acylglycerol-3P-6,9,12,15,18,21-tetra + 0.0005 1-acylglycerol-3P-6,9,12,15,18-tetraco + 0.0027 1-acylglycerol-3P-6,9,12,15-octa + 0.0005 1-acylglycerol-3P-6,9-octa + 0.0101 1-acylglycerol-3P-7,10,13,16,19-docosa + 0.0031 1-acylglycerol-3P-7,10,13,16-docosa + 0.0053 1-acylglycerol-3P-7-hexade + 0.0005 1-acylglycerol-3P-7-octade + 0.0005 1-acylglycerol-3P-7-tetrade + 0.0179 1-acylglycerol-3P-8,11,14,17-eico + 0.0005 1-acylglycerol-3P-8,11-eico + 0.0005 1-acylglycerol-3P-9,12,15,18,21-tetra + 0.0005 1-acylglycerol-3P-9,12,15,18-tetraco + 0.0005 1-acylglycerol-3P-9-eicose + 0.0005 1-acylglycerol-3P-9-heptade + 0.0005 1-acylglycerol-3P-9-octade + 0.0005 1-acylglycerol-3P-9-tetrade + 0.2118 1-acylglycerol-3P-arach + 0.0266 1-acylglycerol-3P-cis-vac + 0.0228 1-acylglycerol-3P-dihomo-gamma + 0.0005 1-acylglycerol-3P-docosa + 0.0005 1-acylglycerol-3P-eico + 0.0012 1-acylglycerol-3P-gamma-lin + 0.0005 1-acylglycerol-3P-heneico + 0.0005 1-acylglycerol-3P-heptade + 0.0005 1-acylglycerol-3P-hexacosa + 0.0005 1-acylglycerol-3P-hexecose + 0.0005 1-acylglycerol-3P-laur + 0.0678 1-acylglycerol-3P-lin + 0.0019 1-acylglycerol-3P-linolen + 0.0056 1-acylglycerol-3P-myrist + 0.0005 1-acylglycerol-3P-nanode + 0.136 1-acylglycerol-3P-ol + 0.0678 1-acylglycerol-3P-palm + 0.0005 1-acylglycerol-3P-palmn + 0.0005 1-acylglycerol-3P-pentade + 0.3553 1-acylglycerol-3P-stea + 0.0005 1-acylglycerol-3P-tetraco + 0.0005 1-acylglycerol-3P-trico + 0.0005 1-acylglycerol-3P-tridec -> 1-acylglycerol-3P-LD-PI pool in the cytosol. HMR_0559, no gene assigned.
- 0.002 1-acylglycerol-3P-10,13,16,19-doco + 0.002 1-acylglycerol-3P-10,13,16-docosa + 0.002 1-acylglycerol-3P-10-heptade + 0.002 1-acylglycerol-3P-11,14,17-eico + 0.002 1-acylglycerol-3P-11,14-eicosa + 0.002 1-acylglycerol-3P-11-docose + 0.002 1-acylglycerol-3P-11-eico + 0.002 1-acylglycerol-3P-12,15,18,21-tetra + 0.002 1-acylglycerol-3P-13,16,19-doco + 0.002 1-acylglycerol-3P-13,16-docosa + 0.002 1-acylglycerol-3P-13-docose + 0.002 1-acylglycerol-3P-13-eicose + 0.002 1-acylglycerol-3P-13-octade + 0.002 1-acylglycerol-3P-15-tetra + 0.003 1-acylglycerol-3P-4,7,10,13,16,19-doco + 0.002 1-acylglycerol-3P-4,7,10,13,16-docosa + 0.0068 1-acylglycerol-3P-5,8,11,14,17-eico + 0.002 1-acylglycerol-3P-5,8,11-eico + 0.002 1-acylglycerol-3P-5-tetrade + 0.002 1-acylglycerol-3P-6,9,12,15,18,21-tetra + 0.002 1-acylglycerol-3P-6,9,12,15,18-tetraco + 0.002 1-acylglycerol-3P-6,9,12,15-octa + 0.002 1-acylglycerol-3P-6,9-octa + 0.002 1-acylglycerol-3P-7,10,13,16,19-docosa + 0.002 1-acylglycerol-3P-7,10,13,16-docosa + 0.0358 1-acylglycerol-3P-7-hexade + 0.002 1-acylglycerol-3P-7-octade + 0.002 1-acylglycerol-3P-7-tetrade + 0.002 1-acylglycerol-3P-8,11,14,17-eico + 0.002 1-acylglycerol-3P-8,11-eico + 0.002 1-acylglycerol-3P-9,12,15,18,21-tetra + 0.002 1-acylglycerol-3P-9,12,15,18-tetraco + 0.002 1-acylglycerol-3P-9-eicose + 0.002 1-acylglycerol-3P-9-heptade + 0.002 1-acylglycerol-3P-9-octade + 0.002 1-acylglycerol-3P-9-tetrade + 0.0136 1-acylglycerol-3P-arach + 0.0453 1-acylglycerol-3P-cis-vac + 0.002 1-acylglycerol-3P-dihomo-gamma + 0.002 1-acylglycerol-3P-docosa + 0.002 1-acylglycerol-3P-eico + 0.002 1-acylglycerol-3P-gamma-lin + 0.002 1-acylglycerol-3P-heneico + 0.002 1-acylglycerol-3P-heptade + 0.002 1-acylglycerol-3P-hexacosa + 0.002 1-acylglycerol-3P-hexecose + 0.002 1-acylglycerol-3P-laur + 0.025 1-acylglycerol-3P-lin + 0.0075 1-acylglycerol-3P-linolen + 0.011 1-acylglycerol-3P-myrist + 0.002 1-acylglycerol-3P-nanode + 0.061 1-acylglycerol-3P-ol + 0.557 1-acylglycerol-3P-palm + 0.002 1-acylglycerol-3P-palmn + 0.002 1-acylglycerol-3P-pentade + 0.138 1-acylglycerol-3P-stea + 0.002 1-acylglycerol-3P-tetraco + 0.002 1-acylglycerol-3P-trico + 0.002 1-acylglycerol-3P-tridec -> 1-acylglycerol-3P-LD-SM pool in the cytosol. HMR_0560, no gene assigned.
- 0.0001 1-acylglycerol-3P-10,13,16,19-doco + 0.0001 1-acylglycerol-3P-10,13,16-docosa + 0.0001 1-acylglycerol-3P-10-heptade + 0.0001 1-acylglycerol-3P-11,14,17-eico + 0.0001 1-acylglycerol-3P-11,14-eicosa + 0.0001 1-acylglycerol-3P-11-docose + 0.0001 1-acylglycerol-3P-11-eico + 0.0001 1-acylglycerol-3P-12,15,18,21-tetra + 0.0001 1-acylglycerol-3P-13,16,19-doco + 0.0001 1-acylglycerol-3P-13,16-docosa + 0.0001 1-acylglycerol-3P-13-docose + 0.0001 1-acylglycerol-3P-13-eicose + 0.0001 1-acylglycerol-3P-13-octade + 0.0001 1-acylglycerol-3P-15-tetra + 0.0081 1-acylglycerol-3P-4,7,10,13,16,19-doco + 0.0016 1-acylglycerol-3P-4,7,10,13,16-docosa + 0.0003 1-acylglycerol-3P-5,8,11,14,17-eico + 0.0001 1-acylglycerol-3P-5,8,11-eico + 0.0001 1-acylglycerol-3P-5-tetrade + 0.0001 1-acylglycerol-3P-6,9,12,15,18,21-tetra + 0.0001 1-acylglycerol-3P-6,9,12,15,18-tetraco + 0.0025 1-acylglycerol-3P-6,9,12,15-octa + 0.0001 1-acylglycerol-3P-6,9-octa + 0.0018 1-acylglycerol-3P-7,10,13,16,19-docosa + 0.0032 1-acylglycerol-3P-7,10,13,16-docosa + 0.0229 1-acylglycerol-3P-7-hexade + 0.0001 1-acylglycerol-3P-7-octade + 0.0001 1-acylglycerol-3P-7-tetrade + 0.0001 1-acylglycerol-3P-8,11,14,17-eico + 0.0001 1-acylglycerol-3P-8,11-eico + 0.0001 1-acylglycerol-3P-9,12,15,18,21-tetra + 0.0001 1-acylglycerol-3P-9,12,15,18-tetraco + 0.0001 1-acylglycerol-3P-9-eicose + 0.0001 1-acylglycerol-3P-9-heptade + 0.0001 1-acylglycerol-3P-9-octade + 0.0001 1-acylglycerol-3P-9-tetrade + 0.0521 1-acylglycerol-3P-arach + 0.0217 1-acylglycerol-3P-cis-vac + 0.0023 1-acylglycerol-3P-dihomo-gamma + 0.0001 1-acylglycerol-3P-docosa + 0.0001 1-acylglycerol-3P-eico + 0.003 1-acylglycerol-3P-gamma-lin + 0.0001 1-acylglycerol-3P-heneico + 0.0001 1-acylglycerol-3P-heptade + 0.0001 1-acylglycerol-3P-hexacosa + 0.0001 1-acylglycerol-3P-hexecose + 0.0001 1-acylglycerol-3P-laur + 0.281 1-acylglycerol-3P-lin + 0.0119 1-acylglycerol-3P-linolen + 0.0024 1-acylglycerol-3P-myrist + 0.0001 1-acylglycerol-3P-nanode + 0.4226 1-acylglycerol-3P-ol + 0.12 1-acylglycerol-3P-palm + 0.0001 1-acylglycerol-3P-palmn + 0.0001 1-acylglycerol-3P-pentade + 0.0384 1-acylglycerol-3P-stea + 0.0001 1-acylglycerol-3P-tetraco + 0.0001 1-acylglycerol-3P-trico + 0.0001 1-acylglycerol-3P-tridec -> 1-acylglycerol-3P-bile-PC pool in the cytosol. HMR_0561, no gene assigned.
- LDL remnant -> 25 2-lysolecithin pool + apoB100 + 110 CDP-diacylglycerol-LD-PI pool + 425 PC-LD pool + 30 PE-LD pool + 160 SM pool in the lysosome. HMR_5238, no gene assigned.
- chylomicron remnant [lysosome] -> 2-lysolecithin pool [lysosome] + apoB48 [lysosome] + apoE [lysosome] + 2 cholesterol [lysosome] + 3 cholesterol-ester pool [lysosome] + PC-LD pool [lysosome] + PE-LD pool [lysosome] + PI pool [lysosome] + PS-LD pool [lysosome] + SM pool [cytosol] + 90 TAG-LD pool [lysosome]. HMR_5247, no gene assigned.
- 0.19 1,2-diacylglycerol-LD-TAG pool + 0.0014 1-acyl-PE pool + 0.0024 1-radyl-2-acyl-sn-glycero-3-phosphocholine + 0.0006 2-lysolecithin pool + 0.005 cholesterol + 0.34 cholesterol-ester pool + 0.005 fatty acid-LD-TG1 pool + 0.0008 O-1-alk-1-enyl-2-acyl-sn-glycero-3-phosphoethanolamine + 0.0092 PC-LD pool + 0.0034 PE-LD pool + 0.0016 PI pool + 0.0002 PS-LD pool + 0.0004 SM pool + 0.44 TAG-LD pool -> lipid droplet in the cytosol. HMR_0031, encoded by PLIN3 or PLIN2 or BSCL2 or FITM2.
- lipid droplet -> pmet_HMR_0032 in the cytosol. (arm), encoded by PRKACA or PRKACB or PPP1CA or PPP1CC or PPP1CB.
- 0.00050186 prot_P17612 [extracellular] + pmet_HMR_0032 [cytosol] -> 0.19 1,2-diacylglycerol-LD-TAG pool [cytosol] + 0.0014 1-acyl-PE pool [cytosol] + 0.0024 1-radyl-2-acyl-sn-glycero-3-phosphocholine [cytosol] + 0.0006 2-lysolecithin pool [cytosol] + 0.005 cholesterol [cytosol] + 0.34 cholesterol-ester pool [cytosol] + 0.005 fatty acid-LD-TG1 pool [cytosol] + 0.0008 O-1-alk-1-enyl-2-acyl-sn-glycero-3-phosphoethanolamine [cytosol] + 0.0092 PC-LD pool [cytosol] + 0.0034 PE-LD pool [cytosol] + 0.0016 PI pool [cytosol] + 0.0002 PS-LD pool [cytosol] + 0.0004 SM pool [cytosol] + 0.44 TAG-LD pool [cytosol]. (No1), encoded by PRKACA.
- 0.00050186 prot_P22694 [extracellular] + pmet_HMR_0032 [cytosol] -> 0.19 1,2-diacylglycerol-LD-TAG pool [cytosol] + 0.0014 1-acyl-PE pool [cytosol] + 0.0024 1-radyl-2-acyl-sn-glycero-3-phosphocholine [cytosol] + 0.0006 2-lysolecithin pool [cytosol] + 0.005 cholesterol [cytosol] + 0.34 cholesterol-ester pool [cytosol] + 0.005 fatty acid-LD-TG1 pool [cytosol] + 0.0008 O-1-alk-1-enyl-2-acyl-sn-glycero-3-phosphoethanolamine [cytosol] + 0.0092 PC-LD pool [cytosol] + 0.0034 PE-LD pool [cytosol] + 0.0016 PI pool [cytosol] + 0.0002 PS-LD pool [cytosol] + 0.0004 SM pool [cytosol] + 0.44 TAG-LD pool [cytosol]. (No2), encoded by PRKACB.
- 1.634e-06 prot_P62136 [extracellular] + pmet_HMR_0032 [cytosol] -> 0.19 1,2-diacylglycerol-LD-TAG pool [cytosol] + 0.0014 1-acyl-PE pool [cytosol] + 0.0024 1-radyl-2-acyl-sn-glycero-3-phosphocholine [cytosol] + 0.0006 2-lysolecithin pool [cytosol] + 0.005 cholesterol [cytosol] + 0.34 cholesterol-ester pool [cytosol] + 0.005 fatty acid-LD-TG1 pool [cytosol] + 0.0008 O-1-alk-1-enyl-2-acyl-sn-glycero-3-phosphoethanolamine [cytosol] + 0.0092 PC-LD pool [cytosol] + 0.0034 PE-LD pool [cytosol] + 0.0016 PI pool [cytosol] + 0.0002 PS-LD pool [cytosol] + 0.0004 SM pool [cytosol] + 0.44 TAG-LD pool [cytosol]. (No3), encoded by PPP1CA.
- 1.634e-06 prot_P36873 [extracellular] + pmet_HMR_0032 [cytosol] -> 0.19 1,2-diacylglycerol-LD-TAG pool [cytosol] + 0.0014 1-acyl-PE pool [cytosol] + 0.0024 1-radyl-2-acyl-sn-glycero-3-phosphocholine [cytosol] + 0.0006 2-lysolecithin pool [cytosol] + 0.005 cholesterol [cytosol] + 0.34 cholesterol-ester pool [cytosol] + 0.005 fatty acid-LD-TG1 pool [cytosol] + 0.0008 O-1-alk-1-enyl-2-acyl-sn-glycero-3-phosphoethanolamine [cytosol] + 0.0092 PC-LD pool [cytosol] + 0.0034 PE-LD pool [cytosol] + 0.0016 PI pool [cytosol] + 0.0002 PS-LD pool [cytosol] + 0.0004 SM pool [cytosol] + 0.44 TAG-LD pool [cytosol]. (No4), encoded by PPP1CC.
- 1.634e-06 prot_P62140 [extracellular] + pmet_HMR_0032 [cytosol] -> 0.19 1,2-diacylglycerol-LD-TAG pool [cytosol] + 0.0014 1-acyl-PE pool [cytosol] + 0.0024 1-radyl-2-acyl-sn-glycero-3-phosphocholine [cytosol] + 0.0006 2-lysolecithin pool [cytosol] + 0.005 cholesterol [cytosol] + 0.34 cholesterol-ester pool [cytosol] + 0.005 fatty acid-LD-TG1 pool [cytosol] + 0.0008 O-1-alk-1-enyl-2-acyl-sn-glycero-3-phosphoethanolamine [cytosol] + 0.0092 PC-LD pool [cytosol] + 0.0034 PE-LD pool [cytosol] + 0.0016 PI pool [cytosol] + 0.0002 PS-LD pool [cytosol] + 0.0004 SM pool [cytosol] + 0.44 TAG-LD pool [cytosol]. (No5), encoded by PPP1CB.
- 0.0778 alanine + 0.0531 arginine + 0.0373 asparagine + 0.0547 aspartate + 0.014 cysteine + 0.0778 glutamate + 0.0442 glutamine + 0.0697 glycine + 0.0205 histidine + 0.0502 isoleucine + 0.095 leucine + 0.0716 lysine + 0.023 methionine + 0.0363 phenylalanine + 0.0499 proline + 0.0679 serine + 0.0526 threonine + 0.0096 tryptophan + 0.0274 tyrosine + 0.0674 valine -> protein pool in the cytosol. HMR_10016, no gene assigned.
- 0.41 choline + CTP + 0.38 ethanolamine + 0.1 inositol + 0.11 serine + phosphatidate -> CMP + PPi + phosphatidyl pool in the cytosol. HMR_10018, no gene assigned.
- 0.004256 (S)-dihydroorotate + 0.001372 2,3-bisphospho-D-glycerate + 0.002171 3-phospho-D-glycerate + 0.002548 3-phosphoserine + 0.000168 acetyl-CoA + 0.003295 ADP + 0.004615 AKG + 0.040409 alanine + 0.000243 AMP + 0.001476 arginine + 0.001245 asparagine + 0.086401 aspartate + 0.027057 ATP + 0.003381 citrate + 0.023369 CoA + 0.005194 CTP + 0.000486 cysteine + 0.000214 dCMP + 0.009415 DHAP + 0.008772 fructose-1,6-bisphosphate + 0.000562 fructose-6-phosphate + 0.002808 fumarate + 0.000816 GAP + 0.000174 GDP + 0.003908 glucose-6-phosphate + 0.36912 glutamate + 0.099753 glutamine + 0.021499 glycine + 0.000104 GMP + 0.017868 GSH + 0.000104 GSSG + 0.00392 GTP + 0.002374 histidine + 0.000185 isocitrate + 0.010185 isoleucine + 0.010185 leucine + 0.00293 lysine + 0.008043 malate + 0.0037 methionine + 0.002907 NAD+ + 0.000434 NADH + 0.000162 NADP+ + 0.000376 NADPH + 0.004864 phenylalanine + 0.010237 phenylpyruvate + 0.007133 proline + 0.034017 pyruvate + 0.000162 ribose-5-phosphate + 0.028134 serine + 0.038748 threonine + 0.001042 tryptophan + 0.005431 tyrosine + 0.00077 UDP + 0.00883 UDP-glucose + 0.000567 UDP-glucuronate + 0.051926 UDP-N-acetylglucosamine + 0.010208 UTP + 0.008761 valine -> metabolite pool in the cytosol. HMR_10020, no gene assigned.
- 0.0005 1-acylglycerol-3P-10,13,16,19-doco + 0.0005 1-acylglycerol-3P-10,13,16-docosa + 0.0005 1-acylglycerol-3P-10-heptade + 0.0005 1-acylglycerol-3P-11,14,17-eico + 0.0005 1-acylglycerol-3P-11,14-eicosa + 0.0005 1-acylglycerol-3P-11-docose + 0.0005 1-acylglycerol-3P-11-eico + 0.0005 1-acylglycerol-3P-12,15,18,21-tetra + 0.0005 1-acylglycerol-3P-13,16,19-doco + 0.0005 1-acylglycerol-3P-13,16-docosa + 0.0005 1-acylglycerol-3P-13-docose + 0.0005 1-acylglycerol-3P-13-eicose + 0.0005 1-acylglycerol-3P-13-octade + 0.0005 1-acylglycerol-3P-15-tetra + 0.0252 1-acylglycerol-3P-4,7,10,13,16,19-doco + 0.0039 1-acylglycerol-3P-4,7,10,13,16-docosa + 0.0109 1-acylglycerol-3P-5,8,11,14,17-eico + 0.0005 1-acylglycerol-3P-5,8,11-eico + 0.0005 1-acylglycerol-3P-5-tetrade + 0.0005 1-acylglycerol-3P-6,9,12,15,18,21-tetra + 0.0005 1-acylglycerol-3P-6,9,12,15,18-tetraco + 0.0026 1-acylglycerol-3P-6,9,12,15-octa + 0.0005 1-acylglycerol-3P-6,9-octa + 0.0056 1-acylglycerol-3P-7,10,13,16,19-docosa + 0.0011 1-acylglycerol-3P-7,10,13,16-docosa + 0.0105 1-acylglycerol-3P-7-hexade + 0.0005 1-acylglycerol-3P-7-octade + 0.0005 1-acylglycerol-3P-7-tetrade + 0.0178 1-acylglycerol-3P-8,11,14,17-eico + 0.0005 1-acylglycerol-3P-8,11-eico + 0.0005 1-acylglycerol-3P-9,12,15,18,21-tetra + 0.0005 1-acylglycerol-3P-9,12,15,18-tetraco + 0.0005 1-acylglycerol-3P-9-eicose + 0.0005 1-acylglycerol-3P-9-heptade + 0.0005 1-acylglycerol-3P-9-octade + 0.0005 1-acylglycerol-3P-9-tetrade + 0.0709 1-acylglycerol-3P-arach + 0.0271 1-acylglycerol-3P-cis-vac + 0.0228 1-acylglycerol-3P-dihomo-gamma + 0.0005 1-acylglycerol-3P-docosa + 0.0005 1-acylglycerol-3P-eico + 0.0036 1-acylglycerol-3P-gamma-lin + 0.0005 1-acylglycerol-3P-heneico + 0.0005 1-acylglycerol-3P-heptade + 0.0005 1-acylglycerol-3P-hexacosa + 0.0005 1-acylglycerol-3P-hexecose + 0.0005 1-acylglycerol-3P-laur + 0.2479 1-acylglycerol-3P-lin + 0.0047 1-acylglycerol-3P-linolen + 0.0054 1-acylglycerol-3P-myrist + 0.0005 1-acylglycerol-3P-nanode + 0.1143 1-acylglycerol-3P-ol + 0.2781 1-acylglycerol-3P-palm + 0.0005 1-acylglycerol-3P-palmn + 0.0005 1-acylglycerol-3P-pentade + 0.1271 1-acylglycerol-3P-stea + 0.0005 1-acylglycerol-3P-tetraco + 0.0005 1-acylglycerol-3P-trico + 0.0005 1-acylglycerol-3P-tridec -> 1-acylglycerol-3P-LD-PC pool in the cytosol. HMR_0556, no gene assigned.
- fatty acid-LD-TG2 pool -> 0.0001 (10Z)-heptadecenoic acid + 0.0001 (11Z,14Z)-eicosadienoic acid + 0.0001 (11Z,14Z,17Z)-eicosatrienoic acid + 0.0001 (13Z)-eicosenoic acid + 0.0001 (13Z)-octadecenoic acid + 0.0001 (13Z,16Z)-docosadienoic acid + 0.0016 (4Z,7Z,10Z,13Z,16Z)-DPA + 0.0001 (6Z,9Z)-octadecadienoic acid + 0.0001 (6Z,9Z,12Z,15Z,18Z)-TPA + 0.0001 (6Z,9Z,12Z,15Z,18Z,21Z)-THA + 0.0001 (7Z)-octadecenoic acid + 0.0001 (7Z)-tetradecenoic acid + 0.0001 (9E)-tetradecenoic acid + 0.0001 (9Z,12Z,15Z,18Z)-TTA + 0.0001 (9Z,12Z,15Z,18Z,21Z)-TPA + 0.0001 10,13,16,19-docosatetraenoic acid + 0.0001 10,13,16-docosatriynoic acid + 0.0001 12,15,18,21-tetracosatetraenoic acid + 0.0001 13,16,19-docosatrienoic acid + 0.0001 7-palmitoleic acid + 0.0001 8,11-eicosadienoic acid + 0.0001 9-eicosenoic acid + 0.0001 9-heptadecylenic acid + 0.0032 adrenic acid + 0.0521 arachidonate + 0.0001 behenic acid + 0.0001 cerotic acid + 0.0001 cis-cetoleic acid + 0.0001 cis-erucic acid + 0.0001 cis-gondoic acid + 0.0217 cis-vaccenic acid + 0.0081 DHA + 0.0023 dihomo-gamma-linolenate + 0.0018 DPA + 0.0001 eicosanoate + 0.0001 elaidate + 0.0003 EPA + 0.003 gamma-linolenate + 0.0001 henicosanoic acid + 0.0001 lauric acid + 0.0001 lignocerate + 0.281 linoleate + 0.0119 linolenate + 0.0001 margaric acid + 0.0001 mead acid + 0.0024 myristic acid + 0.0001 nervonic acid + 0.0001 nonadecylic acid + 0.4226 oleate + 0.0001 omega-3-arachidonic acid + 0.12 palmitate + 0.0229 palmitolate + 0.0001 pentadecylic acid + 0.0001 physeteric acid + 0.0384 stearate + 0.0025 stearidonic acid + 0.0001 tricosanoic acid + 0.0001 tridecylic acid + 0.0001 ximenic acid in the cytosol. HMR_0686, no gene assigned.
- H2O + 3 palmitate + sn-glycerol-3-phosphate + 0.27 stearate -> Pi + fatty acid pool in the cytosol. HMR_10019, no gene assigned.
- 1-acylglycerol-VLDL pool + H2O -> pmet_HMR_0010 in the cytosol. (arm), encoded by MGLL or ABHD12 or ABHD6.
- 0.00024582 prot_Q99685 [extracellular] + pmet_HMR_0010 [cytosol] -> fatty acid-LD-TG1 pool [cytosol] + glycerol [cytosol]. (No1), encoded by MGLL.
- 0.00024582 prot_Q8N2K0 [extracellular] + pmet_HMR_0010 [cytosol] -> fatty acid-LD-TG1 pool [cytosol] + glycerol [cytosol]. (No2), encoded by ABHD12.
- 0.00024582 prot_Q9BV23 [extracellular] + pmet_HMR_0010 [cytosol] -> fatty acid-LD-TG1 pool [cytosol] + glycerol [cytosol]. (No3), encoded by ABHD6.

Genes: PLIN3, PLIN2, BSCL2, FITM2, MGLL, ABHD12, ABHD6, PRKACA, PRKACB, PPP1CA, PPP1CC, PPP1CB